NAD biosynthesis from 2-amino-3-carboxymuconate semialdehyde in Roseicyclus elongatus
Subsystem of Roseibacterium-elongatum (paromita98/RECONSTRUCTION-OF-GENOME-SCALE-METABOLIC-MODEL), a genome-scale metabolic model of Roseicyclus elongatus. It holds 5 reactions and 2 genes.

- ATP + Nicotinamide ribonucleotide <=> PPi + NAD in the cytosol. ATP:nicotinamide-nucleotide adenylyltransferase (EC 2.7.7.18), encoded by NZ_CP004372_1_460495_459938.
- H+ + PRPP + Quinolinate => PPi + CO2 + Nicotinate ribonucleotide in the cytosol. Nicotinate-nucleotide:pyrophosphate phosphoribosyltransferase (carboxylating) (EC 2.4.2.19), no gene assigned.
- ATP + Nicotinate ribonucleotide <=> PPi + Deamido-NAD in the cytosol. ATP:nicotinamide-nucleotide adenylyltransferase (EC 2.7.7.18), encoded by NZ_CP004372_1_460495_459938.
- NH3 + ATP + Deamido-NAD => PPi + 2 H+ + NAD + AMP in the cytosol. deamido-NAD+:ammonia ligase (AMP-forming) (EC 6.3.5.1), encoded by NZ_CP004372_1_1897899_1896274.
- H2O + ATP + L-Glutamine + Deamido-NAD => PPi + 2 H+ + NAD + L-Glutamate + AMP in the cytosol. Deamido-NAD+:L-glutamine amido-ligase (AMP-forming) (EC 6.3.5.1), encoded by NZ_CP004372_1_1897899_1896274.